Mus musculus (BaloniLab/iMiceBrain): genome-scale metabolic model of Mus musculus
File corda_iMiceBrain_prerefined.mat in the GitHub repository BaloniLab/iMiceBrain.

The model has 7116 reactions, 5824 metabolites and 1791 genes. Metabolites by compartment: cytoplasm 2614, extracellular 1340, mitochondrion 648, endoplasmic_reticulum 408, peroxisome 299, lysosome 227, Golgi 200, nucleus 87, inner mitochondrial compartment 1.

Subsystems (reactions, genes):
- Transport, extracellular: 1676, 267
- Exchange/demand reaction: 923, 3
- Fatty acid oxidation: 850, 84
- Transport, mitochondrial: 324, 50
- Cholesterol metabolism: 236, 37
- Fatty acid synthesis: 230, 59
- Drug metabolism: 186, 51
- Nucleotide interconversion: 156, 113
- Glycerophospholipid metabolism: 148, 112
- Transport, endoplasmic reticular: 146, 16
- Sphingolipid metabolism: 121, 125
- Miscellaneous: 118, 106
- Transport, peroxisomal: 116, 13
- Bile acid synthesis: 110, 63
- Transport, lysosomal: 88, 26
- Transport, golgi apparatus: 77, 11
- Keratan sulfate degradation: 76, 11
- Glycosphingolipid metabolism: 65, 51
- Peptide metabolism: 64, 0
- Folate metabolism: 59, 14
- Tyrosine metabolism: 58, 37
- Steroid metabolism: 48, 59
- Eicosanoid metabolism: 48, 34
- Inositol phosphate metabolism: 48, 89
- Transport, nuclear: 46, 4
- Chondroitin sulfate degradation: 44, 10
- Chondroitin synthesis: 42, 41
- Phosphatidylinositol phosphate metabolism: 39, 37
- Glycolysis/gluconeogenesis: 39, 74
- Starch and sucrose metabolism: 36, 26
- Arginine and proline metabolism: 35, 27
- Methionine and cysteine metabolism: 31, 26
- Aminosugar metabolism: 31, 28
- Glycine, serine, alanine, and threonine metabolism: 30, 27
- Blood group synthesis: 30, 10
- Pentose phosphate pathway: 30, 23
- Valine, leucine, and isoleucine metabolism: 29, 35
- Pyruvate metabolism: 29, 40
- Tryptophan metabolism: 27, 41
- Heparan sulfate degradation: 27, 6
- Urea cycle: 26, 20
- NAD metabolism: 25, 30
- Phenylalanine metabolism: 24, 28
- Purine catabolism: 23, 24
- Fructose and mannose metabolism: 23, 31
- Pyrimidine catabolism: 22, 27
- Keratan sulfate synthesis: 22, 19
- Heme synthesis: 19, 10
- Citric acid cycle: 19, 28
- Lysine metabolism: 18, 43
- Androgen and estrogen synthesis and metabolism: 18, 50
- Pyrimidine synthesis: 17, 20
- N-glycan synthesis: 16, 5
- Glutathione metabolism: 15, 20
- Glutamate metabolism: 14, 15
- Arachidonic acid metabolism: 14, 50
- O-glycan metabolism: 13, 23
- Tetrahydrobiopterin metabolism: 13, 12
- Ubiquinone synthesis: 12, 5
- N-glycan degradation: 12, 11
- Purine synthesis: 12, 9
- Biotin metabolism: 12, 2
- Vitamin A metabolism: 12, 27
- CoA synthesis: 12, 10
- Propanoate metabolism: 11, 39
- Alanine and aspartate metabolism: 11, 13
- Galactose metabolism: 11, 14
- Vitamin B6 metabolism: 11, 4
- Glyoxylate and dicarboxylate metabolism: 10, 27
- Histidine metabolism: 10, 19
- Oxidative phosphorylation: 10, 102
- Beta-Alanine metabolism: 8, 15
- Vitamin B2 metabolism: 8, 10
- Triacylglycerol synthesis: 8, 18
- ROS detoxification: 7, 4
- Linoleate metabolism: 7, 35
- Leukotriene metabolism: 7, 19
- Taurine and hypotaurine metabolism: 6, 6
- N-glycan metabolism: 6, 6
- Cytochrome metabolism: 5, 8
- Hyaluronan metabolism: 5, 7
- Thiamine metabolism: 5, 2
- Squalene and cholesterol synthesis: 5, 6
- Vitamin C metabolism: 4, 11
- C5-branched dibasic acid metabolism: 4, 3
- Butanoate metabolism: 3, 8
- Heme degradation: 3, 4
- D-alanine metabolism: 3, 3
- CoA catabolism: 3, 6
- Reactions with no subsystem: 3, 2
- Nucleotide salvage pathway: 3, 2
- R group synthesis: 2, 0
- Protein formation: 2, 0
- Exchange and demand reactions: 2, 0
- Vitamin B12 metabolism: 1, 0
- Nucleotide sugar metabolism: 1, 1
- Nucleotide metabolism: 1, 1
- Lipoate metabolism: 1, 1

Biomass reaction Generic Human Biomass Reaction: 20.6508 Water [cytoplasm] + 20.7045 Adenosine Triphosphate [cytoplasm] + 0.385872 L-Glutamate [cytoplasm] + 0.352607 L-Aspartate [cytoplasm] + 0.036117 Guanosine-5'-Triphosphate [cytoplasm] + 0.279425 L-Asparagine [cytoplasm] + 0.505626 L-Alanine [cytoplasm] + 0.046571 L-Cysteine [cytoplasm] + 0.325996 L-Glutamine [cytoplasm] + 0.538891 Glycine [cytoplasm] + 0.392525 L-Serine [cytoplasm] + 0.31269 L-Threonine [cytoplasm] + 0.592114 L-Lysine [cytoplasm] + 0.35926 L-Arginine [cytoplasm] + 0.153018 L-Methionine [cytoplasm] + 0.023315 1-Phosphatidyl-1D-Myo-Inositol [cytoplasm] + 0.039036 Cytidine-5'-Triphosphate [cytoplasm] + 0.154463 Phosphatidylcholine [cytoplasm] + 0.055374 Phosphatidylethanolamine [cytoplasm] + 0.020401 Cholesterol [cytoplasm] + 0.002914 Phosphatidylglycerol [cytoplasm] + 0.011658 Cardiolipin [cytoplasm] + 0.009898 Deoxyguanosine-5'-Triphosphate [nucleus] + 0.009442 Deoxycytidine-5'-Triphosphate [nucleus] + 0.013183 Deoxyadenosine Triphosphate [nucleus] + 0.053446 Uridine-5'-TrIphosphate [cytoplasm] + 0.013091 Deoxythymidine-5'-Triphosphate [nucleus] + 0.275194 D-Glucose 6-Phosphate [cytoplasm] + 0.126406 L-Histidine [cytoplasm] + 0.159671 L-Tyrosine [cytoplasm] + 0.286078 L-Isoleucine [cytoplasm] + 0.545544 L-Leucine [cytoplasm] + 0.013306 L-Tryptophan [cytoplasm] + 0.259466 L-Phenylalanine [cytoplasm] + 0.412484 L-Proline [cytoplasm] + 0.005829 Phosphatidylserine [cytoplasm] + 0.017486 Sphingomyelin [cytoplasm] + 0.352607 L-Valine [cytoplasm] => 20.6508 Adenosine Diphosphate [cytoplasm] + 20.6508 Proton [cytoplasm] + 20.6508 Orthophosphate [cytoplasm]